RNA polymerase - Enterococcus faecalis 7L76
KEGG pathway ene03020
Organism: Enterococcus faecalis 7L76 (Prokaryotes > Bacteria > Bacilli > Enterococcus)
Projected from a reference pathway through KEGG orthologs, so not all of it need apply to this organism.
Class: Genetic Information Processing > Transcription

## Genes
  ENT_02990: DNA-directed RNA polymerase subunit alpha [K03040; EC 2.7.7.6]
  ENT_28700: DNA-directed RNA polymerase subunit omega [K03060; EC 2.7.7.6]
